Anthocyanin biosynthesis in Limosilactobacillus fermentum
Subsystem of Lactobacillus fermentum F-6 (Tjmoutinho/Lactobacillus), a genome-scale metabolic model of Limosilactobacillus fermentum. It holds 6 reactions and 1 gene.
The model file names no subsystems; reactions are grouped by the subsystem or pathway that their identifiers have in BiGG, VMH, KEGG or MetaCyc, so a group may be only a fragment of its pathway.

1. hydroxycinnamoyl-CoA:anthocyanidin 3,5-diglucoside 5-O-glucoside-6'''-O-hydroxycinnamoyltransferase (rxn07670_c), EC 2.3.1.153
   4-Coumaroyl-CoA + Pelargonin <-> CoA + Pelargonidin 3-O-beta-D-glucoside 5-O-(6-coumaroyl-beta-D-glucoside)  (cytosol)
   Genes: 767453_._3_._peg_._212

2. hydroxycinnamoyl-CoA:anthocyanidin 3,5-diglucoside 5-O-glucoside-6'''-O-hydroxycinnamoyltransferase (rxn07721_c), EC 2.3.1.153
   Caffeoyl-CoA + Cyanin <-> CoA + Cyanidin 3-glucoside 5-caffeoylglucoside  (cytosol)
   Genes: 767453_._3_._peg_._212

3. hydroxycinnamoyl-CoA:anthocyanidin 3,5-diglucoside 5-O-glucoside-6'''-O-hydroxycinnamoyltransferase (rxn07734_c), EC 2.3.1.153
   Caffeoyl-CoA + Delphin <-> CoA + Delphinidin 3-glucoside 5-caffoyl-glucoside  (cytosol)
   Genes: 767453_._3_._peg_._212

4. hydroxycinnamoyl-CoA:anthocyanidin 3,5-diglucoside 5-O-glucoside-6'''-O-hydroxycinnamoyltransferase (rxn07673_c), EC 2.3.1.153
   4-Coumaroyl-CoA + Delphin <-> CoA + Delphinidin 3-O-beta-D-glucoside 5-O-(6-coumaroyl-beta-D-glucoside)  (cytosol)
   Genes: 767453_._3_._peg_._212

5. hydroxycinnamoyl-CoA:anthocyanidin 3,5-diglucoside 5-O-glucoside-6'''-O-hydroxycinnamoyltransferase (rxn07720_c), EC 2.3.1.153
   Caffeoyl-CoA + Pelargonin <-> CoA + Pelargonidin 3-glucoside 5-caffeoylglucoside  (cytosol)
   Genes: 767453_._3_._peg_._212

6. hydroxycinnamoyl-CoA:anthocyanidin 3,5-diglucoside 5-O-glucoside-6'''-O-hydroxycinnamoyltransferase (rxn07672_c), EC 2.3.1.153
   4-Coumaroyl-CoA + Cyanin <-> CoA + Cyanidin 3-O-beta-D-glucoside 5-O-(6-coumaroyl-beta-D-glucoside)  (cytosol)
   Genes: 767453_._3_._peg_._212